Reactions with no subsystem in Bacillus cereus 172560W
Subsystem of AGORA2 Bacillus cereus 172560W, a genome-scale metabolic model of Bacillus cereus 172560W, version 2.01. It holds 30 reactions and 78 genes.

1. ATP synthase (four protons for one ATP) (ATPS4), EC 3.6.3.14
   ADP [cytosol] + 4 H+ [extracellular space] + phosphate [cytosol] -> ATP [cytosol] + H2O [cytosol] + 3 H+ [cytosol]
   Genes: unknown gene and BCERE0005_RS24970 and BCERE0005_RS24975 and unknown gene and (BCERE0005_RS15190 or BCERE0005_RS04640 or BCERE0005_RS24995 or BCERE0005_RS22560) and (BCERE0005_RS24955 or WP_000847211.1) and unknown gene and BCERE0005_RS24960 and BCERE0005_RS24965

2. cytochrome oxidase bd (ubiquinol-8: 2 protons) (CYTBD), EC 1.10.3.14
   2 H+ [cytosol] + 0.5 O2 [cytosol] + Ubiquinol-8 [cytosol] -> H2O [cytosol] + 2 H+ [extracellular space] + Ubiquinone-8 [cytosol]
   Genes: 526967.3.2159_19.peg or 526967.3.2160_17.peg or 526967.3.5125.peg or 526967.3.5126_19.peg or 526967.3.5500_17.peg or 526967.3.5501_19.peg

3. menaquinol oxidase (7:2 protons) (CYTB_B3), EC 1.10.3.12
   4 H+ [cytosol] + Menaquinol 7 [cytosol] + 0.5 O2 [cytosol] -> H2O [cytosol] + 4 H+ [extracellular space] + Menaquinone 7 [cytosol]
   Genes: BCERE0005_RS03350 and BCERE0005_RS03345 and BCERE0005_RS03355 and BCERE0005_RS03340

4. Cytochrome-c reductase (menaquinol 7: 3 protons) (CYOR3), EC 1.10.2.2
   2 Ferricytochrome c [cytosol] + H+ [cytosol] + Menaquinol 7 [cytosol] <-> 2 Ferrocytochrome C [cytosol] + 3 H+ [extracellular space] + Menaquinone 7 [cytosol]
   Genes: BCERE0005_RS07305 and BCERE0005_RS07300 and BCERE0005_RS07310

5. cytochrome-c oxidase (2 protons) (CYO1b), EC 1.9.3.1
   2 Ferrocytochrome C + 2 H+ + 0.5 O2 -> 2 Ferricytochrome c + H2O  (cytosol)
   Genes: BCERE0005_RS17285 or BCERE0005_RS17300 or BCERE0005_RS17290 or BCERE0005_RS17295

6. cytochrome-c oxidase (H+/e- = 2) (CYOO3), EC 1.9.3.1
   2 Ferrocytochrome C [cytosol] + 6 H+ [cytosol] + 0.5 O2 [cytosol] -> 2 Ferricytochrome c [cytosol] + H2O [cytosol] + 4 H+ [extracellular space]
   Genes: BCERE0005_RS17285 and BCERE0005_RS17295 and BCERE0005_RS17290 and BCERE0005_RS17300

7. FMNH2-dependent monooxygenase (FDMO), EC 1.14.14.5
   Reduced FMN + Isethionic acid + O2 -> FMN + glycolaldehyde + H2O + H+ + Sulfite  (cytosol)
   Genes: WP_000422260.1 or WP_000608549.1 or BCERE0005_RS27220 or BCERE0005_RS13925

8. FMNH2-dependent monooxygenase (methanesulfonate) (FDMO2), EC 1.14.14.34, 1.14.14.5, 1.14.14.
   Reduced FMN + methanesulfonate + O2 -> formaldehyde + FMN + H2O + H+ + Sulfite  (cytosol)
   Genes: BCERE0005_RS13925 or BCERE0005_RS27220 or WP_000608549.1 or WP_000422260.1

9. FMNH2-dependent monooxygenase (ethanesulfonate) (FDMO3)
   ethanesulfonate + Reduced FMN + O2 -> Acetaldehyde + FMN + H2O + H+ + Sulfite  (cytosol)
   Genes: WP_000608549.1 or BCERE0005_RS27220 or BCERE0005_RS13925 or WP_000422260.1

10. FMNH2-dependent monooxygenase (butanesulfonate) (FDMO4), EC 1.14.14.5
   butanesulfonate + Reduced FMN + O2 -> Butanal + FMN + H2O + H+ + Sulfite  (cytosol)
   Genes: WP_000422260.1 or BCERE0005_RS13925 or BCERE0005_RS27220 or WP_000608549.1

11. FMN-dependent monooxygenase (hexanesulfonate) (FDMO5)
   Reduced FMN + hexanesulfonate + O2 -> FMN + H2O + H+ + hexanal + Sulfite  (cytosol)
   Genes: BCERE0005_RS13925 or BCERE0005_RS27220 or WP_000608549.1 or WP_000422260.1

12. FMNH2-dependent monooxygenase (sulfoacetate) (FDMO6)
   Reduced FMN + O2 + sulfoacetate -> FMN + glyoxylate + H2O + H+ + Sulfite  (cytosol)
   Genes: WP_000422260.1 or BCERE0005_RS13925 or BCERE0005_RS27220 or WP_000608549.1

13. Fe2 NAD oxidoreductase (FE2DH)
   2 Fe2+ + H+ + NAD+ <-> 2 Fe3+ + NADH  (cytosol)
   Genes: BCERE0005_RS23355 or BCERE0005_RS09350

14. bio1
   0.0030965 10-Formyltetrahydrofolate + 0.0030965 2-Demethylmenaquinone 8 + 0.0030965 5-Methyltetrahydrofolate + 0.0030965 acyl carrier protein + 0.025011 Peptidoglycan polymer (n subunits) + 0.0030965 Adenosylcobalamin + 0.42793 L-alanine + 0.0030965 S-Adenosyl-L-methionine + 0.2467 L-arginine + 0.20083 L-asparagine + 0.20083 L-aspartate + 40.1102 ATP + 0.0030965 calcium(2+) + 0.0030965 Chloride + 0.010648 cardiolipin (tetraoctadecanoyl, n-C18:0) + 0.010648 cardiolipin (14-methyl-hexadecanoyl, anteiso-C17) + 0.010648 cardiolipin (15-methyl-hexadecanoyl, iso-C17) + 0.0030965 CoA + 0.0030965 Co2+ + 0.084104 CTP + 0.0030965 Cu2+ + 0.076147 L-cysteine + 0.02083 dATP + 0.011216 dCTP + 0.011216 dGTP + DNA replication + 0.02083 dTTP + 0.0030965 FAD + 0.0030965 Fe2+ + 0.0030965 Fe3+ + 0.21909 L-glutamine + 0.21909 L-glutamate + 0.50987 Glycine + 0.001806 glycerol teichoic acid (n=45), linked, unsubstituted + 0.001806 glycerol teichoic acid (n=45), linked, D-ala substituted + 0.001806 glycerol teichoic acid (n=45), linked, glucose substituted + 0.0030965 Reduced glutathione + 0.13541 GTP + 35.5403 H2O + 0.079264 L-histidine + 0.2418 L-isoleucine + 0.0030965 potassium + 0.37539 L-leucine + 0.28544 L-lysine + 0.1278 L-methionine + 0.0030965 magnesium + 0.0030965 Mn2+ + 0.0030965 Menaquinone 8 + 0.0030965 NAD+ + 0.0030965 NADP+ + 0.010648 phosphatidylethanolamine (dioctadecanoyl, n-C18:0) + 0.010648 Phosphatidylethanolamine (14-methyl-hexadecanoyl, anteiso-C17) + 0.010648 Phosphatidylethanolamine (15-methyl-hexadecanoyl, iso-C17) + 0.010648 Phosphatidylglycerol (dioctadecanoyl, n-C18:0) + 0.010648 Phosphatidylglycerol (14-methyl-hexadecanoyl, anteiso-C17) + 0.010648 Phosphatidylglycerol (15-methyl-hexadecanoyl, iso-C17) + 0.15452 L-phenylalanine + 0.0030965 Protoheme + 0.18435 L-proline + Protein biosynthesis + 0.0030965 Putrescine + 0.0030965 Pyridoxal 5-phosphate + 0.0030965 Ubiquinone-8 + 0.0030965 Riboflavin + RNA transcription + 0.17946 L-serine + 0.0030965 Siroheme + 0.0030965 sulfate + 0.0030965 Spermidine + 0.001885 minor teichoic acid (acetylgalactosamine glucose phosphate, n=30) + 0.001806 teichuronic acid (GlcA + GalNac, 45 repeating unit) + 0.0030965 5,6,7,8-Tetrahydrofolate + 0.0030965 Thiamine diphosphate + 0.21107 L-threonine + 0.047202 L-tryptophan + 0.12068 L-tyrosine + 0.025011 Undecaprenyl diphosphate + 0.001806 UDP-D-glucuronate + 0.090832 UTP + 0.35223 L-valine + 0.0030965 Zinc -> 0.025011 Peptidoglycan polymer (n-1 subunits) + 40 ADP + 0.0030965 apoprotein + Produced biomass + 0.0030965 Cobinamide + 0.0030965 5,6-Dimethylbenzimidazole + 40 H+ + 39.9969 phosphate + 0.48461 Diphosphate  (cytosol)

15. flavin reductase (NAD) (FLVRx), EC 1.5.1.36, 1.5.1.41
   H+ + NADH + Riboflavin -> NAD+ + Reduced riboflavin  (cytosol)
   Genes: BCERE0005_RS20035

16. frdo (FRDO), EC 1.18.1.2
   Reduced ferredoxin + NADP+ -> Oxidized ferredoxin + H+ + NADPH  (cytosol)
   Genes: WP_000829788.1 or WP_001078268.1

17. hydrogenase (ubiquinone-8: 2 protons) (HYD1), EC 1.12.99.6
   Hydrogen [cytosol] + 2 H+ [cytosol] + Ubiquinone-8 [cytosol] -> 2 H+ [extracellular space] + Ubiquinol-8 [cytosol]
   Genes: (WP_000381987.1 or BCERE0005_RS22705 or WP_000448869.1 or WP_001286188.1 or BCERE0005_RS09010 or BCERE0005_RS24620) and unknown genes and BCERE0005_RS15495 and unknown gene

18. NADH dehydrogenase (ubiquinone-8 ) (NADH5), EC 1.6.5.3
   H+ + NADH + Ubiquinone-8 -> NAD+ + Ubiquinol-8  (cytosol)
   Genes: (WP_000215909.1 or BCERE0005_RS05965 or BCERE0005_RS23920 or WP_000856612.1 or WP_001110239.1 or BCERE0005_RS24095 or WP_001048484.1 or BCERE0005_RS23280 or WP_000952882.1 or WP_000682078.1) or BCERE0005_RS14695

19. NADH dehydrogenase (ubiquinone-8 & 3.5 protons) (NADH6), EC 1.6.5.3
   4.5 H+ [cytosol] + NADH [cytosol] + Ubiquinone-8 [cytosol] -> 3.5 H+ [extracellular space] + NAD+ [cytosol] + Ubiquinol-8 [cytosol]
   Genes: (BCERE0005_RS09690 or WP_001175540.1) or (BCERE0005_RS24925 and BCERE0005_RS24890 and BCERE0005_RS24915 and BCERE0005_RS24895 and unknown gene and BCERE0005_RS24935 and unknown gene and BCERE0005_RS24905 and BCERE0005_RS24930 and BCERE0005_RS24920 and BCERE0005_RS24910 and BCERE0005_RS24885 and BCERE0005_RS24900 and unknown gene)

20. NADH dehydrogenase (demethylmenaquinone-8 & 2.8 protons) (NADH8), EC 1.6.5.3
   2-Demethylmenaquinone 8 [cytosol] + 3.8 H+ [cytosol] + NADH [cytosol] -> 2-Demethylmenaquinol 8 [cytosol] + 2.8 H+ [extracellular space] + NAD+ [cytosol]
   Genes: WP_001175540.1 or BCERE0005_RS09690

21. NADH dehydrogenase (demethylmenaquinone-8 & 0 protons) (NADH9), EC 1.6.5.3
   2-Demethylmenaquinone 8 + H+ + NADH -> 2-Demethylmenaquinol 8 + NAD+  (cytosol)
   Genes: (BCERE0005_RS23920 or BCERE0005_RS05965 or WP_000215909.1 or WP_001048484.1 or WP_000856612.1 or WP_001110239.1 or BCERE0005_RS24095 or WP_000682078.1 or BCERE0005_RS23280 or WP_000952882.1) or BCERE0005_RS14695

22. Nitrate reductase (Ubiquinol-8) (NO3R1), EC 1.7.99.4
   2 H+ [cytosol] + Nitrate [cytosol] + Ubiquinol-8 [cytosol] -> H2O [cytosol] + 2 H+ [extracellular space] + Nitrite [cytosol] + Ubiquinone-8 [cytosol]
   Genes: 526967.3.2401_1.peg or 526967.3.2402_2.peg or 526967.3.2403_4.peg or 526967.3.2404_3.peg

23. nitrite Reductase (NADH) (NTRIR2x), EC 1.7.1.15
   5 H+ + 3 NADH + Nitrite -> 2 H2O + 3 NAD+ + Ammonium  (cytosol)
   Genes: 526967.3.2417_52.peg or 526967.3.2418_49.peg

24. Nitrite reductase (NADP) (NTRIR2y), EC 1.7.1.4
   5 H+ + 3 NADPH + Nitrite -> 2 H2O + 3 NADP+ + Ammonium  (cytosol)
   Genes: 526967.3.2417_52.peg or 526967.3.2418_49.peg

25. sn-glycerol 3-phosphate:quinone oxidoreductase (SNG3PQOR)
   Glycerol 3-phosphate + Chinone <-> Dihydroxyacetone phosphate + Hydroquinone  (cytosol)
   Genes: WP_000672818.1

26. Cytochrome oxidase, proton pump (Menaquinol) (CYOmq), EC 1.10.3.12
   4 H+ [cytosol] + Menaquinol 8 [cytosol] + 0.5 O2 [cytosol] -> H2O [cytosol] + 4 H+ [extracellular space] + Menaquinone 8 [cytosol]
   Genes: 526967.3.4017_5.peg or 526967.3.4018_6.peg or 526967.3.4019_7.peg or 526967.3.4020_8.peg

27. NADH dehydrogenase (menaquinone-8 & 0 protons) (NADH10), EC 1.6.5.3
   H+ + Menaquinone 8 + NADH -> Menaquinol 8 + NAD+  (cytosol)
   Genes: (WP_000856612.1 or WP_001110239.1 or BCERE0005_RS24095 or WP_001048484.1 or BCERE0005_RS05965 or BCERE0005_RS23920 or WP_000215909.1 or WP_000682078.1 or BCERE0005_RS23280 or WP_000952882.1) or BCERE0005_RS14695

28. cytochrome oxidase bd (menaquinol-8: 2 protons) (CYTBD2), EC 1.10.3.12
   2 H+ [cytosol] + Menaquinol 8 [cytosol] + 0.5 O2 [cytosol] -> H2O [cytosol] + 2 H+ [extracellular space] + Menaquinone 8 [cytosol]
   Genes: 526967.3.2159_19.peg or 526967.3.2160_17.peg or 526967.3.5125.peg or 526967.3.5126_19.peg or 526967.3.5500_17.peg or 526967.3.5501_19.peg

29. NADH dehydrogenase (menaquinone-8 & 2 protons) (NADH7), EC 1.6.5.3
   3 H+ [cytosol] + Menaquinone 8 [cytosol] + NADH [cytosol] -> 2 H+ [extracellular space] + Menaquinol 8 [cytosol] + NAD+ [cytosol]
   Genes: BCERE0005_RS09690 or WP_001175540.1

30. Nitrate reductase (Menaquinol-8) (NO3R2), EC 1.7.99.4
   2 H+ [cytosol] + Menaquinol 8 [cytosol] + Nitrate [cytosol] -> H2O [cytosol] + 2 H+ [extracellular space] + Menaquinone 8 [cytosol] + Nitrite [cytosol]
   Genes: 526967.3.2401_1.peg or 526967.3.2402_2.peg or 526967.3.2403_4.peg or 526967.3.2404_3.peg

Genes: BCERE0005_RS24970, BCERE0005_RS24975, BCERE0005_RS15190, BCERE0005_RS04640, BCERE0005_RS24995, BCERE0005_RS22560, BCERE0005_RS24955, WP_000847211.1, BCERE0005_RS24960, BCERE0005_RS24965, BCERE0005_RS17285, BCERE0005_RS17300, BCERE0005_RS17290, BCERE0005_RS17295, BCERE0005_RS07305, BCERE0005_RS07300, BCERE0005_RS07310, 526967.3.4017_5.peg, 526967.3.4018_6.peg, 526967.3.4019_7.peg, 526967.3.4020_8.peg, 526967.3.2159_19.peg, 526967.3.2160_17.peg, 526967.3.5125.peg, 526967.3.5126_19.peg, 526967.3.5500_17.peg, 526967.3.5501_19.peg, BCERE0005_RS03350, BCERE0005_RS03345, BCERE0005_RS03355, BCERE0005_RS03340, WP_000422260.1, WP_000608549.1, BCERE0005_RS27220, BCERE0005_RS13925, BCERE0005_RS23355, BCERE0005_RS09350, BCERE0005_RS20035, WP_000829788.1, WP_001078268.1, WP_000381987.1, BCERE0005_RS22705, WP_000448869.1, WP_001286188.1, BCERE0005_RS09010, BCERE0005_RS24620, BCERE0005_RS15495, WP_000856612.1, WP_001110239.1, BCERE0005_RS24095, WP_001048484.1, BCERE0005_RS05965, BCERE0005_RS23920, WP_000215909.1, WP_000682078.1, BCERE0005_RS23280, WP_000952882.1, BCERE0005_RS14695, BCERE0005_RS09690, WP_001175540.1, BCERE0005_RS24925, BCERE0005_RS24890, BCERE0005_RS24915, BCERE0005_RS24895, BCERE0005_RS24935, BCERE0005_RS24905, BCERE0005_RS24930, BCERE0005_RS24920, BCERE0005_RS24910, BCERE0005_RS24885, BCERE0005_RS24900, 526967.3.2401_1.peg, 526967.3.2402_2.peg, 526967.3.2403_4.peg, 526967.3.2404_3.peg, 526967.3.2417_52.peg, 526967.3.2418_49.peg, WP_000672818.1